One subsystem of AGORA2 Staphylococcus aureus subsp aureus CIG1057, a genome-scale metabolic model of Staphylococcus aureus subsp aureus CIG1057, version 2.01: 4 reactions and 3 genes.

1. 5-aminosalicylic acid acetylation
   5-Aminosalicylic Acid (Mesalamine) [extracellular space] + Acetyl-CoA [cytosol] -> N-Acetyl-5-Aminosalicylic Acid [extracellular space] + CoA [cytosol]
   Genes: 931432.3.527_49.peg

2. Glycerone Phosphate Phosphohydrolase (Fostamatinib)
   O2 [extracellular space] + R788 (Fostamatinib) [extracellular space] -> CO2 [extracellular space] + H+ [cytosol] + phosphate [cytosol] + R406 [extracellular space]
   Genes: 931432.3.456.peg

3. Cytidine Deaminase (Gemcitabine)
   Gemcitabine + H2O + H+ -> 2,2-Difluorodeoxyuridine + Ammonium  (cytosol)
   Genes: 931432.3.2369.peg

4. 5-aminosalicylic acid acetylation
   Acetyl-CoA [cytosol] + Isoniazid [extracellular space] <-> N-Acetylisoniazid [extracellular space] + CoA [cytosol]
   Genes: 931432.3.527_49.peg

Genes: 931432.3.527_49.peg, 931432.3.456.peg, 931432.3.2369.peg

Subsystem: Drug metabolism